Galactose metabolism in Homo sapiens
Subsystem of ecModel_batch (SysBioChalmers/EnzymeConstrained_humanModels), a genome-scale metabolic model of Homo sapiens. It holds 50 reactions and 21 genes.

- H2O + sucrose => pmet_HMR_4303 in the extracellular. (arm), encoded by GAA or GANC.
- 3.2873e-07 prot_P10253 + pmet_HMR_4303 => fructose + glucose in the extracellular. (No1), encoded by GAA.
- 3.2873e-07 prot_Q8TET4 + pmet_HMR_4303 => fructose + glucose in the extracellular. (No2), encoded by GANC.
- galactosylglycerol + H2O => pmet_HMR_4416 in the extracellular. (arm), encoded by GLA or GLB1 or RPL36A.
- pmet_HMR_4416 + 2.7778e-11 prot_P06280 => galactose + glycerol in the extracellular. (No1), encoded by GLA.
- pmet_HMR_4416 + 1.9069e-06 prot_P16278 => galactose + glycerol in the extracellular. (No2), encoded by GLB1.
- pmet_HMR_4416 + 2.7778e-11 prot_P83881 => galactose + glycerol in the extracellular. (No3), encoded by RPL36A.
- glucose + UDP-galactose => pmet_HMR_7674 in the Golgi apparatus. (arm), encoded by B4GALT1 or B4GALT2.
- pmet_HMR_7674 [Golgi apparatus] + 5.4616e-08 prot_P15291 [extracellular] => H+ [Golgi apparatus] + lactose [Golgi apparatus] + UDP [Golgi apparatus]. (No1), encoded by B4GALT1.
- pmet_HMR_7674 [Golgi apparatus] + 5.4616e-08 prot_O60909 [extracellular] => H+ [Golgi apparatus] + lactose [Golgi apparatus] + UDP [Golgi apparatus]. (No2), encoded by B4GALT2.
- ATP [cytosol] + D-tagatose [cytosol] + 2.5025e-05 prot_P50053 [extracellular] => ADP [cytosol] + D-tagatose-6-phosphate [cytosol] + H+ [cytosol]. (No1), encoded by KHK.
- D-tagatose-6-phosphate + ITP => pmet_HMR_4775 in the cytosol. (arm), encoded by PFKP or PFKL or PFKM.
- 7.7809e-07 prot_Q01813 [extracellular] + pmet_HMR_4775 [cytosol] => H+ [cytosol] + IDP [cytosol] + tagatose-1,6-bisphosphate [cytosol]. (No1), encoded by PFKP.
- H+ + IDP + tagatose-1,6-bisphosphate => pmet_HMR_4775_REV in the cytosol. (reversible) (arm), encoded by PFKP or PFKL or PFKM.
- 7.7809e-07 prot_Q01813 [extracellular] + pmet_HMR_4775_REV [cytosol] => D-tagatose-6-phosphate [cytosol] + ITP [cytosol]. (reversible) (No1), encoded by PFKP.
- D-tagatose-6-phosphate => pmet_HMR_8762 in the cytosol. (arm), encoded by ALDOC or ALDOA or LOC112694756.
- 4.6529e-06 prot_P09972 [extracellular] + pmet_HMR_8762 [cytosol] => DHAP [cytosol] + glyceraldehyde [cytosol]. (No1), encoded by ALDOC.
- DHAP + glyceraldehyde => pmet_HMR_8762_REV in the cytosol. (reversible) (arm), encoded by ALDOC or ALDOA or LOC112694756.
- 4.6529e-06 prot_P09972 [extracellular] + pmet_HMR_8762_REV [cytosol] => D-tagatose-6-phosphate [cytosol]. (reversible) (No1), encoded by ALDOC.
- CTP + D-tagatose-6-phosphate => pmet_HMR_4774_REV in the cytosol. (reversible) (arm), encoded by PFKP or PFKL or PFKM.
- 7.7809e-07 prot_Q01813 [extracellular] + pmet_HMR_4774_REV [cytosol] => CDP [cytosol] + H+ [cytosol] + tagatose-1,6-bisphosphate [cytosol]. (reversible) (No1), encoded by PFKP.
- CDP + H+ + tagatose-1,6-bisphosphate => pmet_HMR_4774 in the cytosol. (arm), encoded by PFKP or PFKL or PFKM.
- 7.7809e-07 prot_Q01813 [extracellular] + pmet_HMR_4774 [cytosol] => CTP [cytosol] + D-tagatose-6-phosphate [cytosol]. (No1), encoded by PFKP.
- 7.7809e-07 prot_P17858 [extracellular] + pmet_HMR_4774 [cytosol] => CTP [cytosol] + D-tagatose-6-phosphate [cytosol]. (No2), encoded by PFKL.
- 7.7809e-07 prot_P08237 [extracellular] + pmet_HMR_4774 [cytosol] => CTP [cytosol] + D-tagatose-6-phosphate [cytosol]. (No3), encoded by PFKM.
- 7.7809e-07 prot_P17858 [extracellular] + pmet_HMR_4774_REV [cytosol] => CDP [cytosol] + H+ [cytosol] + tagatose-1,6-bisphosphate [cytosol]. (reversible) (No2), encoded by PFKL.
- 7.7809e-07 prot_P08237 [extracellular] + pmet_HMR_4774_REV [cytosol] => CDP [cytosol] + H+ [cytosol] + tagatose-1,6-bisphosphate [cytosol]. (reversible) (No3), encoded by PFKM.
- 4.6529e-06 prot_P04075 [extracellular] + pmet_HMR_8762_REV [cytosol] => D-tagatose-6-phosphate [cytosol]. (reversible) (No2), encoded by ALDOA.
- 4.6529e-06 prot_P04075 [extracellular] + pmet_HMR_8762 [cytosol] => DHAP [cytosol] + glyceraldehyde [cytosol]. (No2), encoded by ALDOA.
- 7.7809e-07 prot_P17858 [extracellular] + pmet_HMR_4775_REV [cytosol] => D-tagatose-6-phosphate [cytosol] + ITP [cytosol]. (reversible) (No2), encoded by PFKL.
- 7.7809e-07 prot_P08237 [extracellular] + pmet_HMR_4775_REV [cytosol] => D-tagatose-6-phosphate [cytosol] + ITP [cytosol]. (reversible) (No3), encoded by PFKM.
- 7.7809e-07 prot_P17858 [extracellular] + pmet_HMR_4775 [cytosol] => H+ [cytosol] + IDP [cytosol] + tagatose-1,6-bisphosphate [cytosol]. (No2), encoded by PFKL.
- 7.7809e-07 prot_P08237 [extracellular] + pmet_HMR_4775 [cytosol] => H+ [cytosol] + IDP [cytosol] + tagatose-1,6-bisphosphate [cytosol]. (No3), encoded by PFKM.
- ATP [cytosol] + D-tagatose [cytosol] + 2.5025e-05 prot_P50053 [extracellular] => ADP [cytosol] + H+ [cytosol] + D-Tagatose 1-Phosphate [cytosol]. Ketohexokinase (D-Tagatose) (No1), encoded by KHK.
- glucose-1-phosphate [cytosol] + H+ [cytosol] + UTP [cytosol] + 2.9728e-06 prot_Q16851 [extracellular] => PPi [cytosol] + UDP-glucose [cytosol]. (No1), encoded by UGP2.
- galactose-1-phosphate [cytosol] + UDP-glucose [cytosol] + 2.8345e-06 prot_P07902 [extracellular] => glucose-1-phosphate [cytosol] + UDP-galactose [cytosol]. (No1), encoded by GALT.
- glucose-1-phosphate [cytosol] + UDP-galactose [cytosol] + 9.8155e-07 prot_P07902 [extracellular] => alpha-D-galactose-1-phosphate [cytosol] + UDP-glucose [cytosol]. (No1), encoded by GALT.
- alpha-D-galactose-1-phosphate [cytosol] + H+ [cytosol] + UTP [cytosol] + 2.8345e-06 prot_P07902 [extracellular] => PPi [cytosol] + UDP-galactose [cytosol]. (No1), encoded by GALT.
- UDP-galactose [cytosol] + 4.4587e-09 prot_Q14376 [extracellular] => UDP-glucose [cytosol]. (No1), encoded by GALE.
- UDP-glucose [cytosol] + 4.4587e-09 prot_Q14376 [extracellular] => UDP-galactose [cytosol]. (reversible) (No1), encoded by GALE.
- alpha-D-galactose-1-phosphate [cytosol] + UDP-glucose [cytosol] + 2.8345e-06 prot_P07902 [extracellular] => glucose-1-phosphate [cytosol] + UDP-galactose [cytosol]. (reversible) (No1), encoded by GALT.
- ATP + galactose => pmet_HMR_4130 in the cytosol. (arm), encoded by GALK1 or GALK2.
- pmet_HMR_4130 [cytosol] + 3.1928e-05 prot_P51570 [extracellular] => ADP [cytosol] + alpha-D-galactose-1-phosphate [cytosol] + H+ [cytosol]. (No1), encoded by GALK1.
- pmet_HMR_4130 [cytosol] + 0.00011111 prot_Q01415 [extracellular] => ADP [cytosol] + alpha-D-galactose-1-phosphate [cytosol] + H+ [cytosol]. (No2), encoded by GALK2.
- ATP + galactose => pmet_HMR_4414 in the cytosol. (arm), encoded by GALK1 or GALK2 or FAM227B.
- 3.1928e-05 prot_P51570 [extracellular] + pmet_HMR_4414 [cytosol] => ADP [cytosol] + galactose-1-phosphate [cytosol] + H+ [cytosol]. (No1), encoded by GALK1.
- 0.00011111 prot_Q01415 [extracellular] + pmet_HMR_4414 [cytosol] => ADP [cytosol] + galactose-1-phosphate [cytosol] + H+ [cytosol]. (No2), encoded by GALK2.
- pmet_HMR_4414 [cytosol] + 3.1928e-05 prot_Q96M60 [extracellular] => ADP [cytosol] + galactose-1-phosphate [cytosol] + H+ [cytosol]. (No3), encoded by FAM227B.
- galactose [cytosol] + H+ [cytosol] + NADPH [cytosol] + 1.9425e-06 prot_P15121 [extracellular] => galactitol [cytosol] + NADP+ [cytosol]. (No1), encoded by AKR1B1.
- galactitol [cytosol] + NADP+ [cytosol] + 1.9425e-06 prot_P15121 [extracellular] => galactose [cytosol] + H+ [cytosol] + NADPH [cytosol]. (reversible) (No1), encoded by AKR1B1.